Alanine and aspartate metabolism in Pseudomonas aeruginosa NCGM2.S1
Subsystem of AGORA 1.03 Pseudomonas aeruginosa NCGM2.S1, a genome-scale metabolic model of Pseudomonas aeruginosa NCGM2.S1. It holds 10 reactions and 32 genes.

1. Alanine Racemase (ALAR), EC 5.1.1.1
   L-alanine <=> D-alanine  (cytosol)
   Genes: 1089456.5.peg.595 or 1089456.5.peg.6049

2. D-alanine--D-alanine ligase (EC 6.3.2.4) (ALAALA)
   2 D-alanine + ATP => ADP + D-Alanyl-D-alanine + proton + hydrogenphosphate  (cytosol)
   Genes: 1089456.5.peg.1185 or 1089456.5.peg.5387

3. D-Amino acid dehydrogenase (DAAD), EC 1.4.99.1
   D-alanine + Flavin adenine dinucleotide oxidized + Water => Flavin adenine dinucleotide reduced + Ammonium + pyruvate  (cytosol)
   Genes: 1089456.5.peg.3697 or 1089456.5.peg.430 or 1089456.5.peg.6051

4. ala-L[c]:3-oxopropanoate aminotransferase (L_ALAOPAT)
   2-methyl-3-oxopropanoate + L-alanine <=> (S)-3-aminoisobutyric acid + pyruvate  (cytosol)
   Genes: 1089456.5.peg.139 or 1089456.5.peg.728 or 1089456.5.peg.6061 or 1089456.5.peg.230 or 1089456.5.peg.315

5. Argininosuccinate Lyase (ARGSL), EC 4.3.2.1
   N(omega)-(L-Arginino)succinate <=> L-argininium(1+) + Fumarate  (cytosol)
   Genes: 1089456.5.peg.3633 or 1089456.5.peg.4622 or 1089456.5.peg.6009

6. Argininosuccinate Synthase (ARGSS), EC 6.3.4.5
   L-aspartate(1-) + ATP + L-citrulline => AMP + N(omega)-(L-Arginino)succinate + proton + Diphosphate  (cytosol)
   Genes: 1089456.5.peg.4630

7. Asparagine Synthase (Glutamine-Hydrolysing) (ASNS1), EC 6.3.5.4
   L-aspartate(1-) + ATP + L-glutamine + Water => AMP + L-asparagine + L-glutamate(1-) + proton + Diphosphate  (cytosol)
   Genes: 1089456.5.peg.2070 or 1089456.5.peg.3042 or 1089456.5.peg.4579 or 1089456.5.peg.56

8. L-Asparagine Amidohydrolase / Cyanoamino Acid Metabolism / Nitrogen Metabolism Ec:3.5.1.1 Ec:3.5.1.38 (r0127)
   L-asparagine + Water => L-aspartate(1-) + Ammonium  (cytosol)
   Genes: 1089456.5.peg.2206 or 1089456.5.peg.3241

9. L-aspartase (ASPT), EC 4.3.1.1
   L-aspartate(1-) => Fumarate + Ammonium  (cytosol)
   Genes: 1089456.5.peg.1669 or 1089456.5.peg.2359 or 1089456.5.peg.6181

10. Aspartate Transaminase (ASPTA), EC 2.6.1.1
   2-Oxoglutarate + L-aspartate(1-) <=> L-glutamate(1-) + Oxaloacetate  (cytosol)
   Genes: 1089456.5.peg.2986 or 1089456.5.peg.348 or 1089456.5.peg.3925 or 1089456.5.peg.5318 or 1089456.5.peg.5354 or 1089456.5.peg.547 or 1089456.5.peg.6030